Tryptophan metabolism in Blautia nov ERR2230136
Subsystem of AGORA2 Blautia nov ERR2230136, a genome-scale metabolic model of Blautia nov ERR2230136, version 2.01. It holds 8 reactions and 7 genes.

- chorismate + L-glutamine => anthranilate + L-glutamate + H+ + Pyruvate in the cytosol. anthranilate synthase (EC 4.1.3.27), encoded by ERR2230136.contigs.RAST.CDS.1470 and ERR2230136.contigs.RAST.CDS.1471.
- anthranilate + 5-Phospho-alpha-D-ribose 1-diphosphate => Diphosphate + N-(5-Phospho-D-ribosyl)anthranilate in the cytosol. anthranilate phosphoribosyltransferase (EC 2.4.2.18), encoded by ERR2230136.contigs.RAST.CDS.1472.
- N-(5-Phospho-D-ribosyl)anthranilate <=> 1-(2-Carboxyphenylamino)-1-deoxy-D-ribulose 5-phosphate in the cytosol. phosphoribosylanthranilate isomerase (EC 5.3.1.24), encoded by ERR2230136.contigs.RAST.CDS.1474.
- 1-(2-Carboxyphenylamino)-1-deoxy-D-ribulose 5-phosphate + H+ => C-(3-Indolyl)-glycerol 3-phosphate + CO2 + H2O in the cytosol. indole-3-glycerol-phosphate synthase (EC 4.1.1.48), encoded by ERR2230136.contigs.RAST.CDS.1473.
- C-(3-Indolyl)-glycerol 3-phosphate + L-serine => Glyceraldehyde 3-phosphate + H2O + L-tryptophan in the cytosol. tryptophan synthase (indoleglycerol phosphate) (EC 4.2.1.20), encoded by ERR2230136.contigs.RAST.CDS.1475 and ERR2230136.contigs.RAST.CDS.1476.
- C-(3-Indolyl)-glycerol 3-phosphate <=> Glyceraldehyde 3-phosphate + Indole in the cytosol. (1S,2R)-1-C-(indol-3-yl)glycerol 3-phosphate (EC 4.2.1.20), encoded by ERR2230136.contigs.RAST.CDS.1475 and ERR2230136.contigs.RAST.CDS.1476.
- Indole + L-serine => H2O + L-tryptophan in the cytosol. tryptophan synthase (indole) (EC 4.2.1.122, 4.2.1.20), encoded by ERR2230136.contigs.RAST.CDS.1475 and ERR2230136.contigs.RAST.CDS.1476.
- chorismate + Ammonium => anthranilate + H2O + H+ + Pyruvate in the cytosol. anthranilate synthase 2 (EC 4.1.3.27), encoded by ERR2230136.contigs.RAST.CDS.1471 and ERR2230136.contigs.RAST.CDS.1470.

Genes: ERR2230136.contigs.RAST.CDS.1472, ERR2230136.contigs.RAST.CDS.1470, ERR2230136.contigs.RAST.CDS.1471, ERR2230136.contigs.RAST.CDS.1473, ERR2230136.contigs.RAST.CDS.1474, ERR2230136.contigs.RAST.CDS.1475, ERR2230136.contigs.RAST.CDS.1476